Cardiolipin Biosynthesis CL(14:0/16:0/i-16:0/a-21:0) (SMP0200022)

Organism: Homo sapiens
Category: Metabolic

Description:
Cardiolipin (CL) is an important component of the inner mitochondrial membrane where it constitutes about 20% of the total lipid composition. It is essential for the optimal function of numerous enzymes that are involved in mitochondrial energy metabolism (Wikipedia). Cardiolipin biosynthesis occurs mainly in the mitochondria, but there also exists an alternative synthesis route for CDP-diacylglycerol that takes place in the endoplasmic reticulum. This second route may supplement this pathway. All membrane-localized enzymes are coloured dark green in the image. First, dihydroxyacetone phosphate (or glycerone phosphate) from glycolysis is used by the cytosolic enzyme glycerol-3-phosphate dehydrogenase [NAD(+)] to synthesize sn-glycerol 3-phosphate. Second, the mitochondrial outer membrane enzyme glycerol-3-phosphate acyltransferase esterifies an acyl-group to the sn-1 position of sn-glycerol 3-phosphate to form 1-acyl-sn-glycerol 3-phosphate (lysophosphatidic acid or LPA). Third, the enzyme 1-acyl-sn-glycerol-3-phosphate acyltransferase converts LPA into phosphatidic acid (PA or 1,2-diacyl-sn-glycerol 3-phosphate) by esterifying an acyl-group to the sn-2 position of the glycerol backbone. PA is then transferred to the inner mitochondrial membrane to continue cardiolipin synthesis. Fourth, magnesium-dependent phosphatidate cytidylyltransferase catalyzes the conversion of PA into CDP-diacylglycerol. Fifth, CDP-diacylglycerol--glycerol-3-phosphate 3-phosphatidyltransferase synthesizes phosphatidylglycerophosphate (PGP). Sixth, phosphatidylglycerophosphatase and protein-tyrosine phosphatase dephosphorylates PGP to form phosphatidylglycerol (PG). Last, cardiolipin synthase catalyzes the synthesis of cardiolipin by transferring a phosphatidyl group from a second CDP-diacylglycerol to PG. It requires a divalent metal cation cofactor.

Reactions among these elements:
1. Dihydroxyacetone phosphate + NADH => Glycerol 3-phosphate + NAD; catalysed by Glycerol-3-phosphate dehydrogenase [NAD(+)], cytoplasmic (GPD1)
2. CDP-DG(14:0/16:0) + Glycerol 3-phosphate => PGP(14:0/16:0) + Cytidine monophosphate; catalysed by CDP-diacylglycerol--glycerol-3-phosphate 3-phosphatidyltransferase, mitochondrial
3. Tetradecanoyl-CoA  + Glycerol 3-phosphate => Coenzyme A + LysoPA(14:0/0:0); catalysed by Glycerol-3-phosphate acyltransferase (GPAM), glycerol-3-phosphate acyltransferase

Proteins:
Glycerol-3-phosphate dehydrogenase [NAD(+)], cytoplasmic (GPD1, P21695); 1-Acyl-sn-glycerol-3-phosphate acyltransferase epsilon (AGPAT5, Q9NUQ2); Phosphatidate cytidylyltransferase 2 (CDS2, O95674); CDP-diacylglycerol--glycerol-3-phosphate 3-phosphatidyltransferase, mitochondrial (PGS1, Q32NB8); Phosphatidylglycerophosphatase and protein-tyrosine phosphatase 1 (PTPMT1, Q8WUK0); Cardiolipin synthase (CRLS1, Q9UJA2); Glycerol-3-phosphate acyltransferase

Genes in the diagram:
GPAM

Metabolites:
CDP-DG(14:0/16:0); CDP-DG(i-16:0/a-21:0); Coenzyme A; Cytidine monophosphate; Cytidine triphosphate; Dihydroxyacetone phosphate; Glycerol 3-phosphate; Hydrogen Ion; LysoPA(14:0/0:0); NAD; NADH; PA(14:0/16:0); PG(16:0/16:0); PGP(14:0/16:0); Phosphate; Pyrophosphate; Tetradecanoyl-CoA ; Water

References:
PMID 16678169, PMID 21173190, PMID 22409430, PMID 16460752, PMID 24549054, PMID 7772607, PMID 14702039, PMID 17974005